One subsystem of Mada85 (Talon-Jost/SynCom), a genome-scale metabolic model of an organism or community that the file does not name: 5 reactions and 7 genes.

1. 3-oxoadipate:NAD+ oxidoreductase, EC 1.3.1.32
   H+ + NADH + Maleylacetate -> NAD + 3-Oxoadipate  (cytosol)
   Genes: gnl_DSMZ_unitig_0_quiver_consensus_1029175_1030635 or gnl_DSMZ_unitig_0_quiver_consensus_1041506_1042924 or gnl_DSMZ_unitig_0_quiver_consensus_1611197_1609722 or gnl_DSMZ_unitig_0_quiver_consensus_2522823_2521333 or gnl_DSMZ_unitig_0_quiver_consensus_2972428_2973930 or gnl_DSMZ_unitig_0_quiver_consensus_3159363_3157924

2. 3-oxoadipate:NADP+ oxidoreductase, EC 1.3.1.32
   H+ + NADPH + Maleylacetate -> NADP + 3-Oxoadipate  (cytosol)
   Genes: gnl_DSMZ_unitig_0_quiver_consensus_1029175_1030635 or gnl_DSMZ_unitig_0_quiver_consensus_1041506_1042924 or gnl_DSMZ_unitig_0_quiver_consensus_1611197_1609722 or gnl_DSMZ_unitig_0_quiver_consensus_2522823_2521333 or gnl_DSMZ_unitig_0_quiver_consensus_2972428_2973930 or gnl_DSMZ_unitig_0_quiver_consensus_3159363_3157924

3. vanillin:NAD oxidoreductase, EC 1.2.1.67
   H2O + NAD + Vanillin -> 2 H+ + NADH + Vanillate  (cytosol)
   Genes: gnl_DSMZ_unitig_0_quiver_consensus_1029169_1030584 or gnl_DSMZ_unitig_0_quiver_consensus_1041506_1042924 or gnl_DSMZ_unitig_0_quiver_consensus_2522823_2521333 or gnl_DSMZ_unitig_0_quiver_consensus_2972428_2973930 or gnl_DSMZ_unitig_0_quiver_consensus_3159363_3157924

4. Vanillin: NAD oxidoreductase (34dhbald), EC 1.2.1.67
   H2O + NAD + Protocatechualdehyde <-> H+ + NADH + Protocatechuate  (cytosol)
   Genes: gnl_DSMZ_unitig_0_quiver_consensus_1029169_1030584 or gnl_DSMZ_unitig_0_quiver_consensus_1041506_1042924 or gnl_DSMZ_unitig_0_quiver_consensus_2522823_2521333 or gnl_DSMZ_unitig_0_quiver_consensus_2972428_2973930 or gnl_DSMZ_unitig_0_quiver_consensus_3159363_3157924

5. maleylacetate reductase, EC 1.3.1.32
   H+ + NADH + 5-Methylmaleylacetate -> NAD + 2-Methyl-3-oxoadipate  (cytosol)
   Genes: gnl_DSMZ_unitig_0_quiver_consensus_1029175_1030635 or gnl_DSMZ_unitig_0_quiver_consensus_1041506_1042924 or gnl_DSMZ_unitig_0_quiver_consensus_1611197_1609722 or gnl_DSMZ_unitig_0_quiver_consensus_2522823_2521333 or gnl_DSMZ_unitig_0_quiver_consensus_2972428_2973930 or gnl_DSMZ_unitig_0_quiver_consensus_3159363_3157924

Genes: gnl_DSMZ_unitig_0_quiver_consensus_1029175_1030635, gnl_DSMZ_unitig_0_quiver_consensus_1041506_1042924, gnl_DSMZ_unitig_0_quiver_consensus_1611197_1609722, gnl_DSMZ_unitig_0_quiver_consensus_2522823_2521333, gnl_DSMZ_unitig_0_quiver_consensus_2972428_2973930, gnl_DSMZ_unitig_0_quiver_consensus_3159363_3157924, gnl_DSMZ_unitig_0_quiver_consensus_1029169_1030584

Subsystem: pinoresinol degradation